KBase model GCF_000016285.1: Valine, leucine and isoleucine biosynthesis
Organism: Allorhizobium ampelinum S4
9 reactions and 10 genes.
The model file names no subsystems; reactions are grouped by the subsystem or pathway that their identifiers have in BiGG, VMH, KEGG or MetaCyc, so a group may be only a fragment of its pathway.

1. (S)-2-Aceto-2-hydroxybutanoate:NADP+ oxidoreductase (isomerizing), EC 1.1.1.86, 5.4.99.3
   2-Aceto-2-hydroxybutanoate ⇌ (R)-3-Hydroxy-3-methyl-2-oxopentanoate  (cytosol)
   Genes: AVI_RS10970
   KEGG R05069

2. (R)-2,3-Dihydroxy-3-methylpentanoate:NADP+ oxidoreductase (isomerizing), EC 1.1.1.86
   NADP + 2,3-Dihydroxy-3-methylvalerate ⇌ NADPH + H+ + (R)-3-Hydroxy-3-methyl-2-oxopentanoate  (cytosol)
   Genes: AVI_RS10970
   KEGG R05068

3. L-Valine:pyruvate aminotransferase, EC 2.6.1.66
   Pyruvate + L-Valine ⇌ L-Alanine + 3-Methyl-2-oxobutanoate  (cytosol)
   Genes: AVI_RS07015
   KEGG R01215

4. acetyl-CoA:3-methyl-2-oxobutanoate C-acetyltransferase (thioester-hydrolysing, carboxymethyl-forming), EC 2.3.3.13, 4.1.3.12
   H2O + Acetyl-CoA + 3-Methyl-2-oxobutanoate → CoA + H+ + 2-Isopropylmalate  (cytosol)
   Genes: AVI_RS12795
   KEGG R01213

5. 2-Isopropylmalate hydro-lyase, EC 4.2.1.33
   2-Isopropylmalate ⇌ H2O + 2-Isopropylmaleate  (cytosol)
   Genes: (AVI_RS17240 and AVI_RS23365) or (AVI_RS16700 and AVI_RS23370) or (AVI_RS16700 and AVI_RS17240 and AVI_RS23365 and AVI_RS23370)
   KEGG R03968

6. 3-Isopropylmalate hydro-lyase, EC 4.2.1.33
   3-Isopropylmalate ⇌ H2O + 2-Isopropylmaleate  (cytosol)
   Genes: (AVI_RS17240 and AVI_RS23365) or (AVI_RS16700 and AVI_RS23370) or (AVI_RS16700 and AVI_RS17240 and AVI_RS23365 and AVI_RS23370)
   KEGG R04001

7. 3-Isopropylmalate:NAD+ oxidoreductase, EC 1.1.1.85
   NAD + 3-Isopropylmalate ⇌ NADH + H+ + 2-isopropyl-3-oxosuccinate  (cytosol)
   Genes: AVI_RS17245
   KEGG R04426

8. (R)-2,3-Dihydroxy-3-methylpentanoate hydro-lyase, EC 4.2.1.9
   2,3-Dihydroxy-3-methylvalerate → H2O + 3MOP  (cytosol)
   Genes: AVI_RS17630 and AVI_RS09460
   KEGG R05070

9. (R)-2,3-Dihydroxy-3-methylbutanoate:NADP+ oxidoreductase (isomerizing), EC 1.1.1.86
   NADP + 2,3-Dihydroxy-isovalerate ⇌ NADPH + H+ + 2-Oxo-3-hydroxyisovalerate  (cytosol)
   Genes: AVI_RS10970
   KEGG R04440